Nicotinate and nicotinamide metabolism in Rhodopseudomonas palustris (strain TIE-1)
Subsystem of Path2Models BMID000000140819, a genome-scale metabolic model of Rhodopseudomonas palustris (strain TIE-1). It holds 26 reactions and 33 genes.
The model assigns no subsystems; reactions are grouped by the KEGG pathway of their KEGG reaction, so a group may be only a fragment of its pathway. Arrows are two-way because the pipeline did not curate directions.

1. L-aspartate:oxygen oxidoreductase, EC 1.4.3.16
   H(+) + hydrogen peroxide + Iminoaspartate ⇌ dioxygen + L-aspartate(1-)  (intracellular)
   Genes: Rpal_1246 or MetaCyc_GHPC_1260_MONOMER
   KEGG R00481

2. L-aspartate:NADP+ oxidoreductase (deaminating), EC 1.4.1.21
   H(+) + H(+) + Iminoaspartate + NADPH ⇌ L-aspartate(1-) + NADP(+)  (intracellular)
   Genes: Rpal_1246
   KEGG R07407

3. L-aspartate:NAD+ oxidoreductase (deaminating), EC 1.4.1.21
   H(+) + H(+) + NADH(2-) + Iminoaspartate ⇌ L-aspartate(1-) + NAD(+)  (intracellular)
   Genes: Rpal_1246
   KEGG R07410

4. deamido-NAD+:ammonia ligase (AMP-forming), EC 6.3.1.5, 6.3.5.1
   H(+) + diphosphate(3-) + AMP + NAD(+) ⇌ NH4(+) + ATP + deamido-NAD(2-)  (intracellular)
   Genes: Rpal_2199 or MetaCyc_GHPC_2217_MONOMER
   KEGG R00189

5. Deamino-NAD+ nucleotidohydrolase, EC 3.6.1.22, 3.6.1.9
   H2O + deamido-NAD(2-) ⇌ 2 H(+) + AMP + nicotinate beta-D-ribonucleotide  (intracellular)
   Genes: Rpal_0617
   KEGG R03004

6. Nicotinate-nucleotide:pyrophosphate phosphoribosyltransferase (carboxylating), EC 2.4.2.19
   2 H(+) + 5-phosphoribosyl diphosphate + quinolinate(2-) ⇌ diphosphate(3-) + CO(2) + nicotinate beta-D-ribonucleotide  (intracellular)
   Genes: Rpal_1245 or MetaCyc_GHPC_1259_MONOMER
   KEGG R03348

7. Nicotinate D-ribonucleotide phosphohydrolase, EC 3.1.3.5
   nicotinate beta-D-ribonucleotide + H2O ⇌ beta-D-ribosylnicotinate + phosphate  (intracellular)
   Genes: Rpal_1025 or Rpal_3182
   KEGG R03346

8. ATP:nicotinamide-nucleotide adenylyltransferase, EC 2.7.7.1, 2.7.7.18
   H(+) + nicotinate beta-D-ribonucleotide + ATP ⇌ diphosphate(3-) + deamido-NAD(2-)  (intracellular)
   Genes: Rpal_0160 or MetaCyc_GHPC_163_MONOMER
   KEGG R03005

9. Deamido-NAD+:L-glutamine amido-ligase (AMP-forming), EC 6.3.1.5, 6.3.5.1
   H2O + ATP + deamido-NAD(2-) + L-glutamine zwitterion ⇌ H(+) + diphosphate(3-) + AMP + NAD(+) + L-glutamate  (intracellular)
   Genes: Rpal_2199 or MetaCyc_GHPC_2217_MONOMER
   KEGG R00257

10. NAD+ phosphohydrolase, EC 3.6.1.22, 3.6.1.9, 6.5.1.2
   H2O + NAD(+) ⇌ 2 H(+) + AMP + beta-nicotinamide D-ribonucleotide  (intracellular)
   Genes: Rpal_0617 or MetaCyc_GHPC_3620_MONOMER
   KEGG R00103

11. ATP:nicotinamide-nucleotide adenylyltransferase, EC 2.7.7.1, 2.7.7.18
   H(+) + ATP + beta-nicotinamide D-ribonucleotide ⇌ diphosphate(3-) + NAD(+)  (intracellular)
   Genes: Rpal_0160
   KEGG R00137

12. ATP:NAD+ 2'-phosphotransferase, EC 2.7.1.23
   H(+) + NADP(+) + ADP ⇌ ATP + NAD(+)  (intracellular)
   Genes: Rpal_3856 or Rpal_4660 or Rpal_4661 or Rpal_4662 or MetaCyc_GHPC_3895_MONOMER
   KEGG R00104

13. NADPH:NAD+ oxidoreductase, EC 1.6.1.1, 1.6.1.2
   NADPH + NAD(+) ⇌ NADH(2-) + NADP(+)  (intracellular)
   Genes: Rpal_4660 or Rpal_4661 or Rpal_4662 or Rpal_3856 or MetaCyc_GHPC_4706_MONOMER or MetaCyc_GHPC_4705_MONOMER or MetaCyc_GHPC_4707_MONOMER
   KEGG R00112

14. 6-hydroxy-3-succinoylpyridine hydrolase, EC 1.14.13.163, 3.7.1.-
   2 H(+) + 2 NADH(2-) + dioxygen + 4-(6-hydroxypyridin-3-yl)-4-oxobutanoate ⇌ 4-oxobutanoate + H2O + 2 NAD(+) + pyridine-2,5-diol  (intracellular)
   KEGG R09472

15. 2,5-dihydroxypyridine:oxygen 5,6-oxidoreductase, EC 1.13.11.9
   H(+) + N-formylmaleamate ⇌ dioxygen + pyridine-2,5-diol  (intracellular)
   KEGG R09125

16. NADP+ 2'-phosphohydrolase, EC 3.1.3.-
   H2O + NADP(+) ⇌ NAD(+) + phosphate  (intracellular)
   KEGG R00118

17. NAD nucleosidase, mitochondrial, EC 3.2.2.5, 3.2.2.6, 3.5.1.-
   H2O + NAD(+) ⇌ H(+) + nicotinamide + ADP-D-ribose  (intracellular)
   KEGG R00102

18. Nicotinamide amidohydrolase, EC 3.5.1.19
   H2O + nicotinamide ⇌ NH4(+) + nicotinate  (intracellular)
   Genes: MetaCyc_GHPC_838_MONOMER or MetaCyc_GHPC_1669_MONOMER or MetaCyc_GHPC_1918_MONOMER or MetaCyc_GHPC_1998_MONOMER or MetaCyc_GHPC_2802_MONOMER or MetaCyc_GHPC_3969_MONOMER or MetaCyc_GHPC_4192_MONOMER
   KEGG R01268

19. Nicotinate D-ribonucleotide:diphosphate phosphoribosyltransferase, EC 2.4.2.11
   H(+) + nicotinate + 5-phosphoribosyl diphosphate ⇌ diphosphate(3-) + nicotinate beta-D-ribonucleotide  (intracellular)
   KEGG R01724

20. Nicotinamide-D-ribonucleotide amidohydrolase, EC 3.5.1.42
   H2O + beta-nicotinamide D-ribonucleotide ⇌ NH4(+) + nicotinate beta-D-ribonucleotide  (intracellular)
   KEGG R02322

21. maleamate amidohydrolase, EC 3.5.1.107
   H2O + maleamate ⇌ maleate(2-) + NH4(+)  (intracellular)
   KEGG R03540

22. Maleate cis-trans-isomerase, EC 5.2.1.1
   fumarate(2-) ⇌ maleate(2-)  (intracellular)
   KEGG R01087

23. Nicotinamide D-ribonucleotide phosphoribohydrolase, EC 3.2.2.14
   H2O + beta-nicotinamide D-ribonucleotide ⇌ H(+) + nicotinamide + D-ribose 5-phosphate  (intracellular)
   KEGG R01270

24. Nicotinamide ribonucleotide phosphohydrolase, EC 3.1.3.5
   H2O + beta-nicotinamide D-ribonucleotide ⇌ beta-nicotinamide D-riboside + phosphate  (intracellular)
   Genes: Rpal_1025 or Rpal_3182 or MetaCyc_GHPC_1038_MONOMER or MetaCyc_GHPC_1579_MONOMER or MetaCyc_GHPC_5009_MONOMER or MetaCyc_GHPC_3211_MONOMER
   KEGG R02323

25. glycerone phosphate:iminosuccinate alkyltransferase (cyclizing), EC 2.5.1.72
   Iminoaspartate + glycerone phosphate ⇌ 2 H2O + quinolinate(2-) + phosphate  (intracellular)
   Genes: Rpal_1247 or MetaCyc_GHPC_1261_MONOMER
   KEGG R04292

26. N-formylmaleamic acid amidohydrolase, EC 3.5.1.106
   H2O + N-formylmaleamate ⇌ H(+) + formate + maleamate  (intracellular)
   KEGG R09126

Genes: Rpal_0617, Rpal_1246, MetaCyc_GHPC_1260_MONOMER, Rpal_1247, MetaCyc_GHPC_1261_MONOMER, Rpal_1245, MetaCyc_GHPC_1259_MONOMER, Rpal_1025, Rpal_3182, Rpal_0160, MetaCyc_GHPC_163_MONOMER, Rpal_2199, MetaCyc_GHPC_2217_MONOMER, MetaCyc_GHPC_3620_MONOMER, MetaCyc_GHPC_1038_MONOMER, MetaCyc_GHPC_1579_MONOMER, MetaCyc_GHPC_5009_MONOMER, MetaCyc_GHPC_3211_MONOMER, Rpal_3856, Rpal_4660, Rpal_4661, Rpal_4662, MetaCyc_GHPC_3895_MONOMER, MetaCyc_GHPC_4706_MONOMER, MetaCyc_GHPC_4705_MONOMER, MetaCyc_GHPC_4707_MONOMER, MetaCyc_GHPC_838_MONOMER, MetaCyc_GHPC_1669_MONOMER, MetaCyc_GHPC_1918_MONOMER, MetaCyc_GHPC_1998_MONOMER, MetaCyc_GHPC_2802_MONOMER, MetaCyc_GHPC_3969_MONOMER, MetaCyc_GHPC_4192_MONOMER